Generated from BioCyc Pathway/Genome Database (bernardnguyen/RetSynth): L-leucine degradation I
Organism: an organism or community that the file does not name
5 reactions and 15 genes.

- 4-methyl-2-oxopentanoate + an [apo BCAA dehydrogenase E2 protein] N6-lipoyl-L-lysine + H+ -> a [apo BCAA dehydrogenase E2 protein] N6-S-[3-methylbutanoyl]dihydrolipoyl-L-lysine + CO2 in the CCO-CYTOSOL. 2-oxoisovalerate dehydrogenase (EC 1.2.4.4), encoded by (HS11696 and HS11695 and HS11697 and HS01727) or (G-9089 and G-9088 and G-9091 and G-9092).
- isovaleryl-CoA + an [apo BCAA dehydrogenase E2 protein] N6-dihydrolipoyl-L-lysine <-> a [apo BCAA dehydrogenase E2 protein] N6-S-[3-methylbutanoyl]dihydrolipoyl-L-lysine + CoA in the CCO-CYTOSOL. ISOVALERYLCOA-DHLIPOAMIDE-RXN (EC 2.3.1.168), encoded by (HS11696 and HS11695 and HS11697 and HS01727) or (G-9089 and G-9088 and G-9091 and G-9092).
- 4-methyl-2-oxopentanoate + CoA + NAD+ -> isovaleryl-CoA + CO2 + NADH in the CCO-CYTOSOL. 2KETO-4METHYL-PENTANOATE-DEHYDROG-RXN (EC 1.2.1.-), encoded by (HS11696 and HS11695 and HS11697 and HS01727) or (G-9089 and G-9088 and G-9091 and G-9092).
- isovaleryl-CoA + an oxidized electron-transfer flavoprotein + H+ -> 3-methylcrotonyl-CoA + a reduced electron-transfer flavoprotein in the CCO-CYTOSOL. 3-methylbutanoyl-CoA:(acceptor) oxidoreductase (EC 1.3.8.4), encoded by (b4187) or (G-9098) or (G-12368).
- 3-methylcrotonyl-CoA + hydrogencarbonate + ATP -> 3-methylglutaconyl-CoA + ADP + phosphate + H+ in the CCO-CYTOSOL. 3-Methylcrotonoyl-CoA:carbon-dioxide ligase (ADP-forming) (EC 6.4.1.4), encoded by (G-12381 and G-12380) or (HS05575 and HS01269).